HOT1A3_2OrMore_gapfill_model_SEED_model (wosnat/HOT1A3-model): Pantothenate and CoA biosynthesis
Organism: an organism or community that the file does not name
15 reactions and 15 genes.
The model file names no subsystems; reactions are grouped by the subsystem or pathway that their identifiers have in BiGG, VMH, KEGG or MetaCyc, so a group may be only a fragment of its pathway.

1. pyruvate pyruvate acetaldehydetransferase decarboxylating (rxn00003_c0), EC 2.2.1.6
   CO2 + ALCTT <-> 2 Pyruvate + H+  (cytosol_0)
   Genes: ACZ81_RS02230 or ACZ81_RS18265 or ACZ81_RS02225

2. ATP:pantothenate 4'-phosphotransferase (rxn12510_c0), EC 2.7.1.33
   ATP + PAN -> ADP + H+ + 4-phosphopantothenate  (cytosol_0)
   Genes: ACZ81_RS16960

3. 4 Phosphopantothenate L cysteine ligase (rxn09177_c0), EC 6.3.2.5
   CTP + L-Cysteine + 4-phosphopantothenate -> PPi + CMP + 2 H+ + (R)-4'-Phosphopantothenoyl-L-cysteine  (cytosol_0)
   Genes: ACZ81_RS00235

4. N-[(R)-4'-Phosphopantothenoyl]-L-cysteine carboxy-lyase (rxn02341_c0), EC 4.1.1.36
   H+ + (R)-4'-Phosphopantothenoyl-L-cysteine -> CO2 + Phosphopantetheine  (cytosol_0)
   Genes: ACZ81_RS00235

5. ATP:pantetheine-4'-phosphate adenylyltransferase (rxn02175_c0), EC 2.7.7.3
   ATP + Phosphopantetheine -> PPi + Dephospho-CoA  (cytosol_0)
   Genes: ACZ81_RS00285

6. ATP:dephospho-CoA 3'-phosphotransferase (rxn00100_c0), EC 2.7.1.24
   ATP + Dephospho-CoA -> ADP + CoA + H+  (cytosol_0)
   Genes: ACZ81_RS14700

7. Dephospho-CoA nucleotidohydrolase (rxn02176_c0), EC 3.6.1.9
   H2O + Dephospho-CoA <-> AMP + 2 H+ + Phosphopantetheine  (cytosol_0)
   Genes: ACZ81_RS03565

8. ATP:pantothenate 4'-phosphotransferase (rxn03047_c0), EC 2.7.1.33
   ATP + N-Pantothenoylcysteine -> ADP + H+ + (R)-4'-Phosphopantothenoyl-L-cysteine  (cytosol_0)
   Genes: ACZ81_RS16960

9. Pantoate NADP plus 2 oxidoreductase (rxn01790_c0), EC 1.1.1.169
   NADP + Pantoate <-> NADPH + H+ + 2-Dehydropantoate  (cytosol_0)
   Genes: ACZ81_RS05815 or ACZ81_RS06505

10. 5 10 Methylenetetrahydrofolate 3 methyl 2 oxobutanoate hydroxymethyltransferase (rxn00912_c0), EC 2.1.2.11
   H2O + 3-Methyl-2-oxobutanoate + 5-10-Methylenetetrahydrofolate <-> Tetrahydrofolate + 2-Dehydropantoate  (cytosol_0)
   Genes: ACZ81_RS17825

11. ATP:pantothenate 4'-phosphotransferase (rxn02128_c0), EC 2.7.1.33, 2.7.1.34
   ATP + Pantetheine -> ADP + H+ + Phosphopantetheine  (cytosol_0)
   Genes: ACZ81_RS16960

12. 2,3-Dihydroxy-3-methylbutanoate:NADP+ oxidoreductase (isomerizing) (rxn02186_c0), EC 1.1.1.86
   NADPH + H+ + ALCTT <-> NADP + 2,3-Dihydroxy-isovalerate  (cytosol_0)
   Genes: ACZ81_RS19620

13. 2,3-Dihydroxy-3-methylbutanoate hydro-lyase (rxn00898_c0), EC 4.2.1.9
   2,3-Dihydroxy-isovalerate -> H2O + 3-Methyl-2-oxobutanoate  (cytosol_0)
   Genes: ACZ81_RS19600

14. [Acyl-carrier-protein] 4'-pantetheine-phosphohydrolase (rxn06022_c0), EC 3.1.4.14
   H2O + ACP -> 2 H+ + Phosphopantetheine + apo-ACP  (cytosol_0)
   Genes: ACZ81_RS12250

15. CoA:apo-[acyl-carrier-protein] pantetheinephosphotransferase (rxn06023_c0), EC 2.7.8.-, 2.7.8.7
   CoA + apo-ACP <-> Adenosine 3-5-bisphosphate + ACP  (cytosol_0)
   Genes: ACZ81_RS03550